Carbon fixation in photosynthetic organisms - Candidatus Endomicrobiellum trichonymphae Rs-D17
KEGG pathway eti00710
Organism: Candidatus Endomicrobiellum trichonymphae Rs-D17 (Prokaryotes > Bacteria > Elusimicrobiota > Endomicrobiellum)
The steps and any description are KEGG's general ones. This genome's genes are matched to them by orthology.
Only part of this genome's gene assignments is listed here.
Class: Metabolism > Energy metabolism

Reductive pentose phosphate cycle (Calvin cycle) (module M00165, partly present):
(1) CO2 + D-Ribulose 1,5-bisphosphate => 3-Phospho-D-glycerate. Reaction R00024.
(2) 3-Phospho-D-glycerate => 3-Phospho-D-glyceroyl phosphate. Reaction R01512.
(3) 3-Phospho-D-glyceroyl phosphate => D-Glyceraldehyde 3-phosphate. D-Glyceraldehyde 3-phosphate + Orthophosphate + NAD+ <=> 3-Phospho-D-glyceroyl phosphate + NADH + H+ (R01061, EC 1.2.1.12). Catalysed by glyceraldehyde 3-phosphate dehydrogenase (phosphorylating): gapA (RSTT_127).
(4) D-Glyceraldehyde 3-phosphate <=> Glycerone phosphate (R01015, EC 5.3.1.1). Catalysed by triosephosphate isomerase (TIM): tpiA (RSTT_285).
(5) D-Glyceraldehyde 3-phosphate + Glycerone phosphate => D-Fructose 1,6-bisphosphate. D-Fructose 1,6-bisphosphate <=> Glycerone phosphate + D-Glyceraldehyde 3-phosphate (R01068, EC 4.1.2.13). Catalysed by fructose-bisphosphate aldolase, class II: fba (RSTT_260).
(6) D-Fructose 1,6-bisphosphate => D-Fructose 6-phosphate. Reaction R00762.
(7) D-Fructose 6-phosphate + D-Glyceraldehyde 3-phosphate <=> D-Erythrose 4-phosphate + D-Xylulose 5-phosphate (R01067, EC 2.2.1.1). Catalysed by transketolase: tkt (RSTT_287), tkt (RSTT_288).
(8) D-Erythrose 4-phosphate + Glycerone phosphate => Sedoheptulose 1,7-bisphosphate. Sedoheptulose 1,7-bisphosphate <=> Glycerone phosphate + D-Erythrose 4-phosphate (R01829, EC 4.1.2.13). Catalysed by fructose-bisphosphate aldolase, class II: fba.
(9) From the product of step 7: D-Erythrose 4-phosphate + D-Fructose 6-phosphate => Sedoheptulose 7-phosphate + D-Glyceraldehyde 3-phosphate. Reaction R08575.
(10) From the product of step 8: Sedoheptulose 1,7-bisphosphate => Sedoheptulose 7-phosphate. Reaction R01845.
(11) Sedoheptulose 7-phosphate + D-Glyceraldehyde 3-phosphate <=> D-Ribose 5-phosphate + D-Xylulose 5-phosphate (R01641, EC 2.2.1.1). Catalysed by transketolase: tkt.
(12) D-Ribose 5-phosphate <=> D-Ribulose 5-phosphate (R01056, EC 5.3.1.6). Catalysed by ribose 5-phosphate isomerase B: rpiB (RSTT_286).
(13) From the product of step 11: D-Xylulose 5-phosphate => D-Ribulose 5-phosphate. D-Ribulose 5-phosphate <=> D-Xylulose 5-phosphate (R01529, EC 5.1.3.1). Catalysed by ribulose-phosphate 3-epimerase: rpe (RSTT_643).
(14) D-Ribulose 5-phosphate => D-Ribulose 1,5-bisphosphate. Reaction R01523.
